Reactions with no subsystem in Aquifex aeolicus (strain VF5) (part 1 of 3)
Subsystem of Path2Models BMID000000141549, a genome-scale metabolic model of Aquifex aeolicus (strain VF5). It holds 498 reactions and 265 genes.

reaction | equation | compartment | EC | gene rule | PMID
MNXR36583_i: Coenzyme B:coenzyme M:methanophenazine oxidoreductase | coenzyme M + Coenzyme B <=> CoM-S-S-CoB(4-) | intracellular | 1.8.98.1 | aq_400 or aq_398 or aq_395 | -
MNXR8196_i | methanophenazine + coenzyme M + coenzyme B(3-) <=> CoM-S-S-CoB(4-) + dihydromethanophenazine | intracellular | 1.8.98.1 | MetaCyc_GJBH_294_MONOMER or MetaCyc_GJBH_296_MONOMER or MetaCyc_GJBH_297_MONOMER or MetaCyc_GJBH_689_MONOMER | -
MNXR30608_i: citrate hydroxymutase | isocitrate(3-) <=> citrate | intracellular | 4.2.1.3 | aq_1784 | -
RXN-14047 | citrate <=> D-threo-isocitrate(3-) | intracellular | - | MetaCyc_GJBH_1277_MONOMER | -
MNXR444_i | H2O + cis-aconitate(3-) <=> D-threo-isocitrate(3-) | intracellular | 4.2.1.3 | MetaCyc_GJBH_1277_MONOMER | -
MNXR5632_i | H(+) + oxalatosuccinate(3-) + NADPH <=> D-threo-isocitrate(3-) + NADP(+) | intracellular | 1.1.1.-, 1.1.1.42 | MetaCyc_GJBH_1087_MONOMER | -
MNXR3069_i | D-threo-isocitrate(3-) + NADP(+) <=> CO(2) + 2-oxoglutarate + NADPH | intracellular | 1.1.1.42 | MetaCyc_GJBH_1087_MONOMER | -
MNXR595_i: 2-Oxoglutarate dehydrogenase complex | CoA + 2-oxoglutarate + NAD(+) <=> NADH(2-) + CO(2) + succinyl-CoA(5-) | intracellular | 1.2.1.52, 1.2.4.2, 1.8.1.4, 2.3.1.61 | aq_736 | -
MNXR4132_i: pyruvate:NAD+ 2-oxidoreductase (CoA-acetylating) | CoA + pyruvate + NAD(+) <=> NADH(2-) + CO(2) + acetyl-CoA(4-) | intracellular | 1.2.1.-, 1.2.1.51, 1.2.4.1, 1.8.1.4, 2.3.1.12 | aq_1167 or aq_1168 or aq_1169 or aq_1195 or aq_1196 or aq_1200 or aq_736 or MetaCyc_GJBH_530_MONOMER | -
MNXR48676_i: Acetyl-CoA:carbon-dioxide ligase (ADP-forming) | acetyl-CoA(4-) + Carboxybiotin-carboxyl-carrier protein <=> malonyl-CoA(5-) + Holo-[carboxylase] | intracellular | 6.4.1.2 | aq_1206 or aq_1363 or aq_1664 or aq_445 | -
MNXR48675_i: biotin-carboxyl-carrier-protein:carbon-dioxide ligase (ADP-forming) | ATP + bicarbonate + Holo-[carboxylase] <=> Carboxybiotin-carboxyl-carrier protein + ADP + phosphate | intracellular | 6.3.4.14 | aq_1664 or aq_1206 or aq_1363 or aq_445 | -
MNXR24111_i | CoA + a [pyruvate dehydrogenase E2 protein] N6-S-acetyldihydrolipoyl-L-lysine <=> a [pyruvate dehydrogenase E2 protein] N6-dihydrolipoyl-L-lysine + acetyl-CoA(4-) | intracellular | 2.3.1.12 | - | -
MNXR24110_i | H(+) + NADH(2-) + a [pyruvate dehydrogenase E2 protein] N6-lipoyl-L-lysine <=> a [pyruvate dehydrogenase E2 protein] N6-dihydrolipoyl-L-lysine + NAD(+) | intracellular | 1.8.1.4 | - | -
MNXR15207_i: 2-Propyn-1-al:NAD+ oxidoreductase | H2O + prop-2-ynal + NAD(+) <=> 2 H(+) + NADH(2-) + propynoate | intracellular | 1.2.1.3 | aq_186 | -
MNXR5662_i: RXN-13158.c | NAD(+) + (2R,3S)-3-isopropylmalate(2-) <=> NADH(2-) + CO(2) + 4-methyl-2-oxopentanoate | intracellular | 1.1.1.85 | aq_244 or MetaCyc_GJBH_182_MONOMER | -
MNXR48458_i: 2-oxoglutarate:[dihydrolipoyllysine-residue succinyltransferase]-lipoyllysine 2-oxidoreductase (decarboxylating, acceptor-succinylating) | 2 H(+) + 2-oxoglutarate + Enzyme N6-(lipoyl)lysine <=> CO(2) + [Dihydrolipoyllysine-residue succinyltransferase] S-succinyldihydrolipoyllysine | intracellular | 1.2.4.2 | aq_736 | -
MNXR55423_i: R09094 | H(+) + formate <=> CO(2) + H2 | intracellular | - | aq_1039 or aq_1046 or aq_1049 or MetaCyc_GJBH_165_MONOMER | -
MNXR37316_i | a 3-oxo-cis-Δ9-hexadecenoyl-[acp] + CO(2) + holo-[acyl-carrier protein] <=> a cis-Δ7-tetradecenoyl-[acp] + a malonyl-[acp] | intracellular | 2.3.1.41 | MetaCyc_GJBH_783_MONOMER | -
MNXR20967_i | H(+) + a trans-Δ3-cis-Δ7-tetradecenoyl-[acp] + NADPH <=> a cis-Δ7-tetradecenoyl-[acp] + NADP(+) | intracellular | 1.3.1.10 | MetaCyc_GJBH_1112_MONOMER | -
MNXR64073_i | H(+) + a cis,cis-delta9,27-3-oxo-C46:2-[acp] + NADPH <=> a cis,cis-delta9,27-3-hydroxyC46:2-[acp] + NADP(+) | intracellular | 1.1.1.100 | MetaCyc_GJBH_1227_MONOMER | -
MNXR64065_i | H(+) + a cis,cis-delta15,27-3-oxo-C46:2-[acp] + NADPH <=> a cis,cis-delta15,27-3-hydroxyC46:2-[acp] + NADP(+) | intracellular | 1.1.1.100 | MetaCyc_GJBH_1227_MONOMER | -
MNXR64059_i | H(+) + a cis,cis-delta19,37-3-oxo-C56:2-[acp] + NADPH <=> a cis,cis-delta19,37-3-hydroxy-C56:2-[acp] + NADP(+) | intracellular | 1.1.1.100 | MetaCyc_GJBH_1227_MONOMER | -
MNXR64051_i | H(+) + a cis-delta15-3-oxo-C34:1-[acp] + NADPH <=> a cis-delta15-3-hydroxyC34:1-[acp] + NADP(+) | intracellular | 1.1.1.100 | MetaCyc_GJBH_1227_MONOMER | -
MNXR64039_i | H(+) + a cis-delta13-3-oxo-C32:1-[acp] + NADPH <=> a cis-delta13-3-hydroxyC32:1-[acp] + NADP(+) | intracellular | 1.1.1.100 | MetaCyc_GJBH_1227_MONOMER | -
MNXR23888_i | H(+) + a 3-oxo-petroslinoyl-[acp] + NADPH <=> a (R)-3-hydroxypetroselinoyl-[acp] + NADP(+) | intracellular | 1.1.1.100 | MetaCyc_GJBH_1227_MONOMER | -
MNXR21506_i | H(+) + a 3-oxo-glutaryl-[acp] methyl ester + NADPH <=> a 3R-hydroxyglutaryl-[acp] methyl ester + NADP(+) | intracellular | 1.1.1.100 | MetaCyc_GJBH_1227_MONOMER | -
MNXR21507_i | a 3R-hydroxyglutaryl-[acp] methyl ester <=> an enoylglutaryl-[acp] methyl ester + H2O | intracellular | 4.2.1.59 | - | -
MNXR21508_i | H(+) + an enoylglutaryl-[acp] methyl ester + NADPH <=> a glutaryl-[acp] methyl ester + NADP(+) | intracellular | 1.3.1.10 | MetaCyc_GJBH_1112_MONOMER | -
MNXR37413_i | a 3-oxo-pimelyl-[acp] methyl ester + CO(2) + holo-[acyl-carrier protein] <=> a glutaryl-[acp] methyl ester + a malonyl-[acp] | intracellular | 2.3.1.41 | MetaCyc_GJBH_783_MONOMER | -
MNXR64033_i | a cis-delta7-C26:1-[acp] + a malonyl-[acp] <=> a cis-delta9-3-oxo-C28:1-[acp] + CO(2) + holo-[acyl-carrier protein] | intracellular | 2.3.1.41 | MetaCyc_GJBH_783_MONOMER | -
MNXR64035_i | H(+) + a cis-delta9-3-oxo-C28:1-[acp] + NADPH <=> a cis-delta9-3-hydroxyC28:1-[acp] + NADP(+) | intracellular | 1.1.1.100 | MetaCyc_GJBH_1227_MONOMER | -
MNXR64079_i | H(+) + a cis,cis-delta17,29-3-oxo-C48:2-[acp] + NADPH <=> a cis,cis-delta17,29-3-hydroxyC48:2-[acp] + NADP(+) | intracellular | 1.1.1.100 | MetaCyc_GJBH_1227_MONOMER | -
MNXR64021_i | H(+) + a cis-delta11-3-oxo-C30:1-[acp] + NADPH <=> a cis-delta11-3-hydroxyC30:1-[acp] + NADP(+) | intracellular | 1.1.1.100 | MetaCyc_GJBH_1227_MONOMER | -
MNXR23882_i | H(+) + NADPH + a 3-oxo-palmitoyl-[acp] <=> an (R)-3-hydroxypalmitoyl-[acp] + NADP(+) | intracellular | 1.1.1.100 | MetaCyc_GJBH_1227_MONOMER | -
MNXR20008_i | H2O + a trans hexadecenoyl-[acp] <=> an (R)-3-hydroxypalmitoyl-[acp] | intracellular | 4.2.1.59 | - | -
MNXR64043_i | H(+) + a cis-delta21-3-oxo-C40:1-[acp] + NADPH <=> a cis-delta21-3-hydroxyC40:1-[acp] + NADP(+) | intracellular | 1.1.1.100 | MetaCyc_GJBH_1227_MONOMER | -
MNXR14636_i: primary_alcohol:NADP+ oxidoreductase | H(+) + aldehyde + NADPH <=> NADP(+) + a primary alcohol | intracellular | 1.1.1.2, 1.1.1.71 | MetaCyc_GJBH_886_MONOMER or MetaCyc_GJBH_977_MONOMER | -
MNXR37387_i | a primary alcohol + 2 an oxidized cytochrome c550 <=> aldehyde + 2 a reduced cytochrome c550 | intracellular | 1.1.2.8 | MetaCyc_GJBH_886_MONOMER or MetaCyc_GJBH_977_MONOMER | -
MNXR37389_i: alcohol:azurin oxidoreductase | a primary alcohol + an oxidized azurin <=> aldehyde + a reduced azurin | intracellular | 1.1.9.1 | MetaCyc_GJBH_886_MONOMER or MetaCyc_GJBH_977_MONOMER | -
MNXR37386_i | 2 an oxidized cytochrome cL + a primary alcohol <=> 2 a reduced cytochrome cL + aldehyde | intracellular | 1.1.2.7 | MetaCyc_GJBH_886_MONOMER or MetaCyc_GJBH_977_MONOMER | -
MNXR7114_i: aldehyde:NADP+ oxidoreductase | H2O + aldehyde + NADP(+) <=> 2 H(+) + NADPH + fatty acid anion | intracellular | 1.2.1.4, 1.2.1.5 | MetaCyc_GJBH_148_MONOMER or MetaCyc_GJBH_170_MONOMER | -
MNXR62107_i | H2O + NAD(+) + a primary alcohol <=> H(+) + NADH(2-) + alkyl hydroperoxide | intracellular | 1.8.1.- | MetaCyc_GJBH_359_MONOMER or MetaCyc_GJBH_615_MONOMER | -
MNXR63926_i | thioredoxin + alkyl hydroperoxide <=> thioredoxin disulfide + H2O + a primary alcohol | intracellular | 1.11.1.15 | MetaCyc_GJBH_360_MONOMER | -
MNXR15807_i: O3-acetyl-L-serine:thiosulfate 2-amino-2-carboxyethyltransferase (reducing, L-cysteine-forming) | H(+) + thioredoxin + trioxidosulfanidosulfate(1-) + O-acetyl-L-serine zwitterion <=> thioredoxin disulfide + acetate + L-cysteine zwitterion + HSO(3)(-) | intracellular | 2.5.1.47, 2.5.1.49, 4.2.99.8 | aq_1556 | -
MNXR21031_i | (5-hydroxyindol-3-yl)acetaldehyde + L-cysteine zwitterion <=> 5-hydroxyindole thiazolidine carboxylate + H2O | intracellular | - | - | -
MNXR24160_i | L-cysteine zwitterion + an L-cysteine desulfurase <=> L-alanine zwitterion + an [L-cysteine desulfurase]-S-sulfanyl-L-cysteine | intracellular | 2.8.1.7 | - | -
MNXR22265_i | AMP + an L-cysteine desulfurase + a thiocarboxy-adenylated-[ThiS-Protein] <=> an [L-cysteine desulfurase]-S-sulfanyl-L-cysteine + a carboxy-adenylated-[ThiS sulfur-carrier protein] | intracellular | - | - | -
MNXR24017_i | diphosphate(3-) + a carboxy-adenylated-[ThiS sulfur-carrier protein] <=> a ThiS sulfur-carrier protein + ATP | intracellular | 2.7.7.73 | - | -
MNXR24802_i | 2-iminoacetate + 1-deoxy-D-xylulose 5-phosphate(2-) + a thiocarboxy-adenylated-[ThiS-Protein] <=> a ThiS sulfur-carrier protein + 2 H2O + (R,Z)- 2-(2-carboxy-4-methylthiazol-5(2H)-ylidene)ethyl phosphate | intracellular | 2.8.1.10 | MetaCyc_GJBH_1561_MONOMER | -
MNXR62641_i | 2 H(+) + 2-Methyl-4-amino-5-hydroxymethylpyrimidine diphosphate + (R,Z)- 2-(2-carboxy-4-methylthiazol-5(2H)-ylidene)ethyl phosphate <=> diphosphate(3-) + CO(2) + thiamine(1+) monophosphate(2-) | intracellular | 2.5.1.3 | MetaCyc_GJBH_413_MONOMER or MetaCyc_GJBH_983_MONOMER | -
MNXR22038_i | H(+) + a reduced hydrogenase 3 + CO(2) <=> an oxidized hydrogenase 3 + formate | intracellular | - | MetaCyc_GJBH_742_MONOMER or MetaCyc_GJBH_743_MONOMER or MetaCyc_GJBH_744_MONOMER | -
MNXR62576_i | 2 H(+) + a reduced hydrogenase 3 <=> an oxidized hydrogenase 3 + H2 | intracellular | - | MetaCyc_GJBH_478_MONOMER or MetaCyc_GJBH_479_MONOMER or MetaCyc_GJBH_573_MONOMER or MetaCyc_GJBH_574_MONOMER or MetaCyc_GJBH_688_MONOMER or MetaCyc_GJBH_691_MONOMER | -
MNXR56781_i: Hydrogen:NAD+ oxidoreductase | H(+) + NADH(2-) <=> NAD(+) + H2 | intracellular | 1.12.1.2, 1.8.1.15 | MetaCyc_GJBH_478_MONOMER or MetaCyc_GJBH_479_MONOMER or MetaCyc_GJBH_573_MONOMER or MetaCyc_GJBH_574_MONOMER or MetaCyc_GJBH_688_MONOMER or MetaCyc_GJBH_691_MONOMER or MetaCyc_GJBH_1136_MONOMER | -
MNXR57497_i: hydrogen:NAD+, ferredoxin oxidoreductase | 5 H(+) + NADH(2-) + 2 reduced ferredoxin <=> 2 oxidized ferredoxin + NAD(+) + 2 H2 | intracellular | 1.12.1.4 | MetaCyc_GJBH_478_MONOMER or MetaCyc_GJBH_479_MONOMER or MetaCyc_GJBH_480_MONOMER or MetaCyc_GJBH_573_MONOMER or MetaCyc_GJBH_574_MONOMER or MetaCyc_GJBH_688_MONOMER or MetaCyc_GJBH_691_MONOMER | -
MNXR61180_i: plastocyanin:ferredoxin oxidoreductase (light-dependent) | reduced ferredoxin + an oxidized plastocyanin <=> oxidized ferredoxin + hnu + a reduced plastocyanin | intracellular | 1.97.1.12 | MetaCyc_GJBH_828_MONOMER or MetaCyc_GJBH_829_MONOMER or MetaCyc_GJBH_830_MONOMER or MetaCyc_GJBH_853_MONOMER or MetaCyc_GJBH_854_MONOMER or MetaCyc_GJBH_855_MONOMER | -
MNXR56779_i: hydrogen:ferredoxin oxidoreductase | 2 H(+) + reduced ferredoxin <=> oxidized ferredoxin + H2 | intracellular | 1.12.7.2, 1.12.99.- | MetaCyc_GJBH_478_MONOMER or MetaCyc_GJBH_479_MONOMER or MetaCyc_GJBH_480_MONOMER or MetaCyc_GJBH_573_MONOMER or MetaCyc_GJBH_574_MONOMER or MetaCyc_GJBH_688_MONOMER or MetaCyc_GJBH_691_MONOMER | -
MNXR61343_i: L-glutamate:ferredoxin oxidoreductase (deaminating) | 3 H(+) + NH4(+) + 2 reduced ferredoxin + 2-oxoglutarate <=> 2 oxidized ferredoxin + H2O + L-glutamate | intracellular | 1.4.7.1 | MetaCyc_GJBH_1119_MONOMER or MetaCyc_GJBH_1477_MONOMER | -
MNXR61480_i | CO(2) + 2 reduced ferredoxin + succinyl-CoA <=> CoA + 2 oxidized ferredoxin + 2-oxoglutarate | intracellular | 1.2.7.3 | - | -
MNXR23288_i | 2 H(+) + oxalatosuccinate(3-) + ADP + phosphate <=> CO(2) + H2O + 2-oxoglutarate + ATP | intracellular | 6.4.1.7 | MetaCyc_GJBH_1090_MONOMER | -
MNXR19607_i | 2 H(+) + a [2-oxoglutarate dehydrogenase E2 protein] N6-lipoyl-L-lysine + 2-oxoglutarate <=> a [2-oxoglutarate dehydrogenase E2 protein] N6-S-succinyldihydrolipoyl-L-lysine + CO(2) | intracellular | 1.2.4.2 | - | -
MNXR63852_i | H(+) + a [2-oxoglutarate dehydrogenase E2 protein] N6-dihydrolipoyl-L-lysine + succinyl-CoA <=> CoA + a [2-oxoglutarate dehydrogenase E2 protein] N6-S-succinyldihydrolipoyl-L-lysine | intracellular | 2.3.1.61 | - | -
MNXR63788_i | H(+) + a palmitoyl-[acp] + malonyl-CoA <=> a 3-oxo-stearoyl-[acp] + CoA + CO(2) | intracellular | 2.3.1.41 | MetaCyc_GJBH_783_MONOMER | -
MNXR23932_i | H(+) + a 3-oxo-stearoyl-[acp] + NADPH <=> a (R)-3-hydroxystearoyl-[acp] + NADP(+) | intracellular | 1.1.1.100 | - | -
MNXR23933_i | a trans-octadec-2-enoyl-[acp] + H2O <=> a (R)-3-hydroxystearoyl-[acp] | intracellular | 4.2.1.59 | - | -
MNXR64012_i | H(+) + a cis-delta19-3-oxo-C38:1-[acp] + NADPH <=> a cis-delta19-3-hydroxyC38:1-[acp] + NADP(+) | intracellular | 1.1.1.100 | MetaCyc_GJBH_1227_MONOMER | -
MNXR64031_i | H(+) + a cis,cis-delta13,25-3-oxo-C44:2-[acp] + NADPH <=> a cis,cis-delta13,25-3-hydroxyC44:2-[acp] + NADP(+) | intracellular | 1.1.1.100 | MetaCyc_GJBH_1227_MONOMER | -
MNXR23892_i | H(+) + a 3-oxo-cis-vaccenoyl-[acp] + NADPH <=> a (R)-3-hydroxy-cis-vaccenoyl-[acp] + NADP(+) | intracellular | 1.1.1.100 | MetaCyc_GJBH_1227_MONOMER | -
MNXR23893_i | a (R)-3-hydroxy-cis-vaccenoyl-[acp] <=> a cis-vaccen-2-enoyl-[acp] + H2O | intracellular | 4.2.1.59 | - | -
MNXR23894_i | H(+) + a cis-vaccen-2-enoyl-[acp] + NADPH <=> a cis-vaccenoyl-[acp] + NADP(+) | intracellular | - | - | -
MNXR37890_i | H(+) + cis-vaccenate + holo-[acyl-carrier protein] <=> a cis-vaccenoyl-[acp] + H2O | intracellular | 3.1.2.14 | - | -
MNXR20965_i | H(+) + a 3-oxo-cis-Δ7-tetradecenoyl-[acp] + NADPH <=> a 3R-hydroxy cis Δ7-tetradecenoyl-[acp] + NADP(+) | intracellular | 1.1.1.100 | MetaCyc_GJBH_1227_MONOMER | -
MNXR20966_i | a 3R-hydroxy cis Δ7-tetradecenoyl-[acp] <=> a trans-Δ3-cis-Δ7-tetradecenoyl-[acp] + H2O | intracellular | 4.2.1.59 | - | -
MNXR64091_i | H(+) + a cis,cis-delta19,31-3-oxo-C50:2-[acp] + NADPH <=> a cis,cis-delta19,31-3-hydroxyC50:2-[acp] + NADP(+) | intracellular | 1.1.1.100 | MetaCyc_GJBH_1227_MONOMER | -
MNXR64085_i | H(+) + a cis,cis-delta11,29-3-oxo-C48:2-[acp] + NADPH <=> a cis,cis-delta11,29-3-hydroxy C48:2-[acp] + NADP(+) | intracellular | 1.1.1.100 | MetaCyc_GJBH_1227_MONOMER | -
MNXR64074_i | H(+) + a cis,cis-delta21,39-3-oxo-C58:2-[acp] + NADPH <=> a cis,cis-delta21,39-3-hydroxyC58:2-[acp] + NADP(+) | intracellular | 1.1.1.100 | MetaCyc_GJBH_1227_MONOMER | -
MNXR64040_i | H(+) + a cis,cis-delta7,19-3-oxo-C38:2-[acp] + NADPH <=> a cis,cis-delta7,19-3-hydroxyC38:2-[acp] + NADP(+) | intracellular | 1.1.1.100 | MetaCyc_GJBH_1227_MONOMER | -
MNXR22342_i | H(+) + NADPH + 3-[(3aS,4S,7aS)-7a-methyl-1,5-dioxo-octahydro-1H-inden-4-yl]propanoyl-CoA <=> 5-hydroxy-3-[(3aS,4S,5R,7aS)-7a-methyl-1,5-dioxo-octahydro-1H-inden-4-yl]propanoyl-CoA + NADP(+) | intracellular | 1.1.1.145 | - | -
MNXR62680_i | AH2 + (2E)-3-[(3aS,4S,5R,7aS)-5-hydroxy-7a-methyl-1-oxo-octahydro-1H-inden-4-yl]prop-2-enoyl-CoA <=> 5-hydroxy-3-[(3aS,4S,5R,7aS)-7a-methyl-1,5-dioxo-octahydro-1H-inden-4-yl]propanoyl-CoA + an oxidized electron acceptor | intracellular | 1.3.99.- | - | -
MNXR56677_i: succinate:acceptor oxidoreductase | AH2 + fumarate(2-) <=> succinate(2-) + an oxidized electron acceptor | intracellular | 1.3.99.1 | aq_553 or aq_594 or aq_655 or MetaCyc_GJBH_437_MONOMER | -
MNXR62000_i | pyruvate + AH2 <=> (S)-lactate + an oxidized electron acceptor | intracellular | - | - | -
MNXR63485_i | AH2 + poly(sulfide) macromolecule <=> poly(sulfide) macromolecule + hydrogen sulfide + an oxidized electron acceptor | intracellular | 1.97.1.3 | MetaCyc_GJBH_175_MONOMER | -
MNXR37787_i | H(+) + poly(sulfide) macromolecule <=> elemental sulfur + hydrogen sulfide | intracellular | - | - | -
MNXR63457_i | 2 H(+) + 2 a reduced c-type cytochrome + elemental sulfur <=> 2 ferricytochrome c + hydrogen sulfide | intracellular | 1.8.2.3 | MetaCyc_GJBH_173_MONOMER or MetaCyc_GJBH_175_MONOMER | -
MNXR61915_i | 2 H2O + 2 ferricytochrome c <=> 2 a reduced c-type cytochrome + hydrogen peroxide | intracellular | 1.11.1.5 | MetaCyc_GJBH_108_MONOMER | -
MNXR61914_i | 2 H2O + 4 ferricytochrome c <=> 4 a reduced c-type cytochrome + dioxygen | intracellular | 1.9.3.1 | MetaCyc_GJBH_974_MONOMER or MetaCyc_GJBH_1567_MONOMER or MetaCyc_GJBH_1569_MONOMER or MetaCyc_GJBH_1570_MONOMER or MetaCyc_GJBH_1571_MONOMER or MetaCyc_GJBH_1572_MONOMER | -
MNXR61449_i | 2 a reduced c-type cytochrome + L-glutamine residue <=> an ubiquinol + 2 ferricytochrome c | intracellular | 1.10.2.2 | - | -
MNXR62271_i | ethanol + L-glutamine residue <=> an ubiquinol + acetaldehyde | intracellular | 1.1.5.5 | MetaCyc_GJBH_886_MONOMER or MetaCyc_GJBH_977_MONOMER | -
MNXR63906_i | 4 H(+) + 2 H2O + 2 L-glutamine residue <=> 4 H(+) + 2 an ubiquinol + dioxygen | intracellular | 1.10.3.- | MetaCyc_GJBH_973_MONOMER | -
MNXR62045_i | 5 H(+) + NADH(2-) + L-glutamine residue <=> 4 H(+) + an ubiquinol + NAD(+) | intracellular | 1.6.5.3 | MetaCyc_GJBH_107_MONOMER or MetaCyc_GJBH_328_MONOMER or MetaCyc_GJBH_406_MONOMER or MetaCyc_GJBH_422_MONOMER or MetaCyc_GJBH_423_MONOMER or MetaCyc_GJBH_618_MONOMER or MetaCyc_GJBH_935_MONOMER or MetaCyc_GJBH_936_MONOMER or MetaCyc_GJBH_937_MONOMER or MetaCyc_GJBH_938_MONOMER or MetaCyc_GJBH_939_MONOMER or MetaCyc_GJBH_940_MONOMER or MetaCyc_GJBH_941_MONOMER or MetaCyc_GJBH_942_MONOMER or MetaCyc_GJBH_943_MONOMER or MetaCyc_GJBH_944_MONOMER or MetaCyc_GJBH_989_MONOMER or MetaCyc_GJBH_990_MONOMER or MetaCyc_GJBH_991_MONOMER or MetaCyc_GJBH_992_MONOMER or MetaCyc_GJBH_993_MONOMER or MetaCyc_GJBH_994_MONOMER or MetaCyc_GJBH_995_MONOMER or MetaCyc_GJBH_996_MONOMER or MetaCyc_GJBH_997_MONOMER | -
MNXR62587_i | 5 H(+) + 2 H2O + 2 L-glutamine residue <=> 5 H(+) + 2 an ubiquinol + dioxygen | intracellular | 1.10.3.10, 1.10.3.11 | MetaCyc_GJBH_973_MONOMER | -
MNXR64189_i | succinate(2-) + L-glutamine residue <=> an ubiquinol + fumarate(2-) | intracellular | 1.3.5.1 | MetaCyc_GJBH_408_MONOMER or MetaCyc_GJBH_437_MONOMER | -
MNXR63900_i | L-glutamine residue + sn-glycerol 3-phosphate(2-) <=> an ubiquinol + glycerone phosphate | intracellular | 1.1.5.3 | MetaCyc_GJBH_1162_MONOMER | -
MNXR63948_i | (S)-dihydroorotate + L-glutamine residue <=> an ubiquinol + orotate | intracellular | 1.3.5.2, 1.3.99.11 | MetaCyc_GJBH_36_MONOMER | -
MNXR63912_i | H(+) + NADH(2-) + L-glutamine residue <=> an ubiquinol + NAD(+) | intracellular | 1.6.5.3, 1.6.5.9 | MetaCyc_GJBH_107_MONOMER or MetaCyc_GJBH_936_MONOMER | -
MNXR63940_i | nitrite + H2O + L-glutamine residue <=> an ubiquinol + nitrate | intracellular | 1.7.99.4 | MetaCyc_GJBH_165_MONOMER | -
MNXR52426_i | 2 H(+) + nitrite + H2O + a menaquinone <=> 2 H(+) + nitrate + a menaquinol | intracellular | 1.7.5.1 | MetaCyc_GJBH_165_MONOMER | -
MNXR63934_i | protoporphyrinogen(2-) + 3 a menaquinone <=> 3 a menaquinol + Protoporphyrin | intracellular | 1.3.5.3 | - | -
MNXR52112_i | succinate(2-) + a menaquinone <=> a menaquinol + fumarate(2-) | intracellular | 1.3.5.4 | MetaCyc_GJBH_408_MONOMER or MetaCyc_GJBH_437_MONOMER or MetaCyc_GJBH_475_MONOMER | -
MNXR52032_i | H2O + dimethyl sulfide + a menaquinone <=> a menaquinol + dimethyl sulfoxide | intracellular | 1.8.5.3 | MetaCyc_GJBH_56_MONOMER or MetaCyc_GJBH_879_MONOMER or MetaCyc_GJBH_880_MONOMER or MetaCyc_GJBH_881_MONOMER | -
MNXR63898_i | 2 H(+) + H2 + a menaquinone <=> 2 H(+) + a menaquinol | intracellular | 1.12.99.6 | MetaCyc_GJBH_478_MONOMER or MetaCyc_GJBH_479_MONOMER or MetaCyc_GJBH_573_MONOMER or MetaCyc_GJBH_574_MONOMER or MetaCyc_GJBH_688_MONOMER or MetaCyc_GJBH_691_MONOMER | -
MNXR52452_i | a menaquinol + oxaloacetate <=> a menaquinone + (S)-malate | intracellular | 1.1.5.4 | - | -
MNXR37177_i | a quinone + (S)-malate <=> a quinol + oxaloacetate | intracellular | 1.1.5.4 | MetaCyc_GJBH_1191_MONOMER or MetaCyc_GJBH_1276_MONOMER | -
MNXR6776_i | oxaloacetate + phosphate <=> bicarbonate + phosphoenolpyruvate | intracellular | 4.1.1.31 | - | -
MNXR1328_i: Cyanate aminohydrolase | H(+) + 2 CO(2) + NH4(+) <=> 3 H(+) + isocyanic acid + bicarbonate | intracellular | 4.2.1.104 | MetaCyc_GJBH_162_MONOMER | -
MNXR1067_i: R07641 | 2 H(+) + carbamoyl phosphate(2-) + 2 ADP + phosphate <=> NH4(+) + 2 ATP + bicarbonate | intracellular | 6.3.4.16, 6.3.5.5 | MetaCyc_GJBH_832_MONOMER or MetaCyc_GJBH_1501_MONOMER or MetaCyc_GJBH_306_MONOMER | -
MNXR20175_i | H(+) + a carboxylated-biotinylated [BCCP dimer] + ADP + phosphate <=> ATP + bicarbonate + a biotinylated [BCCP dimer] | intracellular | 6.3.4.14 | MetaCyc_GJBH_1055_MONOMER or MetaCyc_GJBH_1190_MONOMER | -
MNXR61852_i | H(+) + ADP + phosphate + malonyl-CoA <=> acetyl-CoA(4-) + ATP + bicarbonate | intracellular | 6.4.1.2 | MetaCyc_GJBH_860_MONOMER | -
MNXR22346_i | H2O + 3-[(3aS,4S,5R,7aS)-5-hydroxy-7a-methyl-1-oxo-octahydro-1H-inden-4-yl]-3-oxopropanoyl-CoA <=> H(+) + 3-[(3aS,4S,5R,7aS)-5-hydroxy-7a-methyl-1-oxo-octahydro-1H-indene-4-carboxylate + acetyl-CoA(4-) | intracellular | 3.1.2.- | - | -
MNXR63875_i | a biotinylated [BCCP dimer] + malonyl-CoA <=> a carboxylated-biotinylated [BCCP dimer] + acetyl-CoA(4-) | intracellular | 6.4.1.2 | MetaCyc_GJBH_334_MONOMER or MetaCyc_GJBH_860_MONOMER | -
MNXR61853_i | CoA + a [methyl-Co(III) corrinoid Fe-S protein] + carbon monoxide <=> acetyl-CoA(4-) + a [Co(I) corrinoid Fe-S protein] | intracellular | 2.3.1.169 | - | -
MNXR20546_i | 5-methyltetrahydrofolate(2-) + a [Co(I) corrinoid Fe-S protein] <=> (6S)-5,6,7,8-tetrahydrofolate + a [methyl-Co(III) corrinoid Fe-S protein] | intracellular | 2.1.1.258 | - | -
MNXR20390_i | a [glycine-cleavage complex H protein] N6-aminomethyldihydrolipoyl-L-lysine + (6S)-5,6,7,8-tetrahydrofolate <=> a [glycine-cleavage complex H protein] N6-dihydrolipoyl-L-lysine + NH4(+) + (6R)-5,10-methylenetetrahydrofolate | intracellular | 2.1.2.10 | MetaCyc_GJBH_1047_MONOMER | -
MNXR23378_i | H(+) + NADH(2-) + a [glycine-cleavage complex H protein] N6-lipoyl-L-lysine <=> a [glycine-cleavage complex H protein] N6-dihydrolipoyl-L-lysine + NAD(+) | intracellular | 1.8.1.4 | MetaCyc_GJBH_530_MONOMER | -
MNXR22890_i | H(+) + NADH(2-) + isobutyraldehyde <=> isobutanol + NAD(+) | intracellular | 1.1.1.1 | MetaCyc_GJBH_886_MONOMER or MetaCyc_GJBH_977_MONOMER | -
MNXR64144_i | H2O + fatty aldehyde + NAD(+) <=> 2 H(+) + NADH(2-) + a 2,3,4-saturated fatty acid | intracellular | 1.2.1.- | - | -
MNXR61858_i | diphosphate(3-) + AMP + a 2,3,4-saturated fatty acyl CoA <=> CoA + ATP + a 2,3,4-saturated fatty acid | intracellular | 6.2.1.3 | MetaCyc_GJBH_715_MONOMER | -
MNXR22908_i | H(+) + NADH(2-) + 2-methylbutanal <=> 2-methylbutan-1-ol + NAD(+) | intracellular | 1.1.1.1 | MetaCyc_GJBH_886_MONOMER or MetaCyc_GJBH_977_MONOMER | -
MNXR61936_i | 2 H(+) + NADH(2-) + sirohydrochlorin <=> H(+) + precorrin-2(7-) + NAD(+) | intracellular | 1.3.1.76 | MetaCyc_GJBH_883_MONOMER | -
MNXR6043_i | S-adenosyl-L-homocysteine + precorrin-2(7-) <=> S-adenosyl-L-methionine + precorrin-1(8-) | intracellular | 2.1.1.107 | - | -
MNXR5475_i: S-adenosyl-L-methionine:uroporphyrinogen-III C-methyltransferase | H(+) + S-adenosyl-L-homocysteine + precorrin-1(8-) <=> S-adenosyl-L-methionine + uroporphyrinogen III(8-) | intracellular | 2.1.1.107 | MetaCyc_GJBH_883_MONOMER | -
MNXR24120_i | 2 H(+) + an epoxyqueuosine34 in tRNA + adenine + L-methionine zwitterion <=> a 7-aminomethyl-7-deazaguanosine34 in tRNA + S-adenosyl-L-methionine | intracellular | 2.4.99.17 | MetaCyc_GJBH_636_MONOMER | -
MNXR63854_i | 7-ammoniomethyl-7-deazaguanine + a guanine34 in tRNA <=> a 7-aminomethyl-7-deazaguanosine34 in tRNA + guanine | intracellular | 2.4.2.29 | MetaCyc_GJBH_933_MONOMER | -
MNXR24172_i | H2O + guanosine <=> aldehydo-D-ribose + guanine | intracellular | 3.2.2.1 | - | -
MNXR22786_i | H(+) + ribose-1-arsenate + dihydrolipoate <=> lipoate + aldehydo-D-ribose + arsenite(1-) | intracellular | - | MetaCyc_GJBH_494_MONOMER | -
MNXR6175_i | H2O + uridine <=> uracil + aldehydo-D-ribose | intracellular | 3.2.2.3 | - | -
MNXR5507_i | H2O + cytidine <=> aldehydo-D-ribose + cytosine | intracellular | 3.2.2.- | - | -
MNXR24255_i | beta-D-ribose <=> aldehydo-D-ribose | intracellular | - | - | -
MNXR24028_i | H2O + arsenite(1-) + an oxidized glutaredoxin <=> a reduced glutaredoxin + arsenate(2-) | intracellular | 1.20.4.1 | MetaCyc_GJBH_494_MONOMER | -
MNXR37677_i | purine ribonucleoside + arsenate(2-) <=> ribose-1-arsenate + purine nucleobase | intracellular | 2.4.2.1 | MetaCyc_GJBH_420_MONOMER | -
RXN-14029 | a purine 2'-deoxyribonucleoside: + phosphate <=> purine nucleobase + 2-deoxy-alpha-D-ribose 1-phosphate(2-) | intracellular | - | MetaCyc_GJBH_420_MONOMER | -
MNXR37237_i | purine ribonucleoside + phosphate <=> alpha-D-ribose 1-phosphate(2-) + purine nucleobase | intracellular | 2.4.2.1 | MetaCyc_GJBH_420_MONOMER | -
MNXR62751_i | H2O + a [lipoyl-carrier protein] N6-lipoyl-L-lysine <=> lipoate + lipoylprotein | intracellular | 3.5.1.- | - | -
MNXR24114_i | H(+) + an apo glycine-cleavage complex H protein + lipoate + ATP <=> diphosphate(3-) + AMP + a [glycine-cleavage complex H protein] N6-lipoyl-L-lysine | intracellular | 2.7.7.63 | MetaCyc_GJBH_1165_MONOMER | -
MNXR62752_i | a [lipoyl-carrier protein] N6-lipoyl-L-lysine + glycine cleavage system lipoyl carrier <=> a [glycine-cleavage complex H protein] N6-lipoyl-L-lysine + lipoylprotein | intracellular | 2.3.1.200 | - | -
MNXR62758_i | AMP + a [glycine-cleavage complex H protein] N6-lipoyl-L-lysine <=> an apo glycine-cleavage complex H protein + lipoyl-AMP(1-) | intracellular | 2.7.7.63 | MetaCyc_GJBH_1165_MONOMER | -
MNXR63595_i | AMP + a [lipoyl-carrier protein] N6-lipoyl-L-lysine <=> lipoyl-AMP(1-) + lipoylprotein | intracellular | 2.7.7.63 | MetaCyc_GJBH_1165_MONOMER | -
MNXR63989_i | an octanoyl-[acp] + lipoylprotein <=> a [lipoyl-carrier protein] N6-octanoyl-L-lysine + holo-[acyl-carrier protein] | intracellular | 2.3.1.181 | - | -
MNXR63877_i | ATP + octanoate + lipoylprotein <=> diphosphate(3-) + AMP + a [lipoyl-carrier protein] N6-octanoyl-L-lysine | intracellular | - | - | -
MNXR63990_i | 2 5'-deoxyadenosine + 2 L-methionine zwitterion + a [lipoyl-carrier protein] N6-lipoyl-L-lysine <=> 2 S-adenosyl-L-methionine + a [lipoyl-carrier protein] N6-octanoyl-L-lysine + 2 hydrogen sulfide | intracellular | 2.8.1.8 | MetaCyc_GJBH_971_MONOMER | -
MNXR57541_i | H(+) + S-adenosyl-L-homocysteine + N1-methylguanine9 in tRNA <=> guanine9 in tRNA + S-adenosyl-L-methionine | intracellular | 2.1.1.221 | MetaCyc_GJBH_1070_MONOMER | -
MNXR57540_i | H(+) + S-adenosyl-L-homocysteine + N1-methylguanine37 in tRNA <=> guanine37 in tRNA + S-adenosyl-L-methionine | intracellular | 2.1.1.228 | MetaCyc_GJBH_1070_MONOMER | -
MNXR49860_i | H(+) + S-adenosyl-L-homocysteine + 5'-deoxyadenosine + L-methionine zwitterion + an unsulfurated sulfur acceptor + 2-methylthio-N-6-isopentyl adenosine-37 tRNA <=> 2 S-adenosyl-L-methionine + N-6-isopentyl adenosine-37 tRNA + S-sulfanyl-[acceptor] | intracellular | 2.8.1.- | MetaCyc_GJBH_214_MONOMER | -
MNXR49040_i | H(+) + biotin + 2 5'-deoxyadenosine + 2 L-methionine zwitterion + an unsulfurated sulfur acceptor <=> dethiobiotin(1-) + 2 S-adenosyl-L-methionine + S-sulfanyl-[acceptor] | intracellular | 2.8.1.6 | MetaCyc_GJBH_700_MONOMER | -
MNXR62590_i | H(+) + N2-dimethylguanine10 in tRNA + S-adenosyl-L-homocysteine <=> S-adenosyl-L-methionine + an N2-methylguanine10 in tRNA | intracellular | - | MetaCyc_GJBH_601_MONOMER | -
MNXR57538_i | H(+) + S-adenosyl-L-homocysteine + an N2-methylguanine10 in tRNA <=> S-adenosyl-L-methionine + a guanine10 in tRNA | intracellular | 2.1.1.214 | - | -
MNXR57535_i | 2 H(+) + N2-dimethylguanine10 in tRNA + 2 S-adenosyl-L-homocysteine <=> 2 S-adenosyl-L-methionine + a guanine10 in tRNA | intracellular | 2.1.1.213 | MetaCyc_GJBH_601_MONOMER | -
MNXR57577_i | 3 H(+) + 5'-deoxyadenosine + formate + L-methionine zwitterion + 4-amino-2-methyl-5-phosphonatomethylpyrimidine(2-) + carbon monoxide <=> S-adenosyl-L-methionine + 5-amino-1-(5-phosphonato-D-ribosyl)imidazol-3-ium | intracellular | 4.1.99.17 | MetaCyc_GJBH_859_MONOMER | -
MNXR8095_i: S-adenosyl-L-methionine:fluoride adenosyltransferase | 5'-deoxy-5'-fluoroadenosine + L-methionine zwitterion <=> S-adenosyl-L-methionine + fluoride | intracellular | 2.5.1.63 | MetaCyc_GJBH_1575_MONOMER | -
MNXR19362_i: S-Adenosyl-L-methionine:unsaturated-phospholipid methyltransferase (cyclizing) | H(+) + S-adenosyl-L-homocysteine + a phospholipid cyclopropane fatty acid <=> a phospholipid olefinic fatty acid + S-adenosyl-L-methionine | intracellular | 2.1.1.79 | MetaCyc_GJBH_1241_MONOMER | -
MNXR57578_i | 2 H(+) + 2-iminoacetate + 5'-deoxyadenosine + L-methionine zwitterion + 4-methylphenol + an oxidized electron acceptor <=> S-adenosyl-L-methionine + AH2 + L-tyrosine zwitterion | intracellular | 4.1.99.19 | - | -
MNXR57817_i: hydrogen:(acceptor) oxidoreductase | AH2 <=> an oxidized electron acceptor + H2 | intracellular | 1.12.1.2, 1.12.2.1, 1.12.99.6 | MetaCyc_GJBH_478_MONOMER or MetaCyc_GJBH_479_MONOMER or MetaCyc_GJBH_480_MONOMER or MetaCyc_GJBH_573_MONOMER or MetaCyc_GJBH_574_MONOMER or MetaCyc_GJBH_688_MONOMER or MetaCyc_GJBH_691_MONOMER | -
MNXR63289_i | H(+) + 2-acetyllactate + an oxidized electron acceptor <=> CO(2) + butane-2,3-dione + AH2 | intracellular | - | - | -
MNXR56309_i: NADH:acceptor oxidoreductase | H(+) + NADH(2-) + an oxidized electron acceptor <=> AH2 + NAD(+) | intracellular | 1.6.99.3, 1.6.99.5 | MetaCyc_GJBH_107_MONOMER or MetaCyc_GJBH_936_MONOMER | -